One subsystem of Model Exported from COBRA Toolbox (emilpaulitz/PCM), a genome-scale metabolic model of an organism or community that the file does not name: 6 reactions and 1 gene.

reaction | equation | compartment | EC | gene rule | PMID
L-arginine amidinohydrolase | H2O, water + L-Arginine + 0.00931979 prot_Q9ZPF5 → L-Ornithine + Urea | chloroplast | 3.5.3.1 | At4g08870 | -
L-arginine amidinohydrolase (reversible) | L-Ornithine + Urea + 0.00931979 prot_Q9ZPF5 → H2O, water + L-Arginine | chloroplast | 3.5.3.1 | At4g08870 | -
(spontaneous) (reversible) | H2O, water + H+, proton + (S)-1-pyrroline-5-carboxylate → L-glutamic | chloroplast | - | - | -
L-ornithine:2-oxo-acid aminotransferase (reversible) | Glutamate + L-glutamic + 0.446876 prot_standard → alpha-Ketoglutarate, 2-Oxoglutarate + L-Ornithine + H+, proton | chloroplast | 2.6.1.13 | - | -
L-ornithine:2-oxo-acid aminotransferase | alpha-Ketoglutarate, 2-Oxoglutarate + L-Ornithine + H+, proton + 0.446876 prot_standard → Glutamate + L-glutamic | chloroplast | 2.6.1.13 | - | -
(spontaneous) | L-glutamic → H2O, water + H+, proton + (S)-1-pyrroline-5-carboxylate | chloroplast | - | - | -

Subsystem: MetaCyc:L-Ndelta-acetylornithine biosynthesis